Vitamin B12 metabolism in Bacillus cereus VD045
Subsystem of AGORA2 Bacillus cereus VD045, a genome-scale metabolic model of Bacillus cereus VD045, version 2.01. It holds 12 reactions and 10 genes.

- ATP + Cobinamide + proton <=> Adenosyl cobinamide + triphosphate(5-) in the cytosol. Cobinamide adenyltransferase (EC 2.5.1.17), no gene assigned.
- Adenosyl cobinamide + GTP => Adenosyl cobinamide phosphate + GDP + proton in the cytosol. Adenosyl cobinamide kinase (GTP) (EC 2.7.1.156), no gene assigned.
- Adenosyl cobinamide phosphate + GTP + proton => Adenosine-GDP-cobinamide + Diphosphate in the cytosol. Adenosyl cobinamide phosphate guanyltransferase (EC 2.7.1.156), no gene assigned.
- Adenosine-GDP-cobinamide + N1-(alpha-D-ribosyl)-5,6-dimethylbenzimidazole => Adenosylcobalamin + GMP + proton in the cytosol. Adenosylcobalamin 5-phosphate synthase (EC 3.1.3.73), no gene assigned.
- S-Adenosyl-L-methionine + cobalt-precorrin 5 + Water => Acetaldehyde + S-Adenosyl-L-homocysteine + cobalt-precorrin 6 + proton in the cytosol. precorrin-5 C1-methyltransferase (EC 2.1.1.-), encoded by WP_000444381.1 or IIE_RS18745.
- S-Adenosyl-L-methionine + Precorrin 1 <=> S-Adenosyl-L-homocysteine + dihydrosirohydrochlorin in the cytosol. S adenosyl L methionine precorrin 1 C methyltransferase, encoded by IIE_RS17680 or IIE_RS14220.
- S-Adenosyl-L-methionine + Uroporphyrinogen III <=> S-Adenosyl-L-homocysteine + proton + Precorrin 1 in the cytosol. S adenosyl L methionine uroporphyrinogen III C methyltransferase, encoded by IIE_RS17680 or IIE_RS14220.
- dihydrosirohydrochlorin + Nicotinamide adenine dinucleotide => proton + Nicotinamide adenine dinucleotide - reduced + sirohydrochlorin in the cytosol. sirohydrochlorin dehydrogenase (NAD) (EC 1.3.1.76, 2.1.1.107), encoded by 1053225.3.2858_2.peg or 1053225.3.2860_1.peg or 1053225.3.3554_1.peg or 1053225.3.3556_2.peg.
- Fe2+ + sirohydrochlorin => 3 proton + Siroheme in the cytosol. sirohydrochlorin ferrochelatase (EC 2.1.1.107, 1.3.1.76, 4.99.1.4), no gene assigned.
- 2 S-Adenosyl-L-methionine + Coproporphyrinogen III => 2 Carbon dioxide + 2 5-Deoxyadenosine + 2 L-methionine + Protoporphyrinogen IX in the cytosol. Oxygen Independent coproporphyrinogen-III oxidase (EC 1.3.99.22), encoded by IIE_RS20245.
- ATP + Cob(I)yrinate a,c diamide + proton => Adenosyl cobyrinate diamide + triphosphate(5-) in the cytosol. cob(I)yrinic acid a,c-diamide adenosyltransferase (EC 2.5.1.17), encoded by 1053225.3.3504_30.peg.
- N1-(5-Phospho-alpha-D-ribosyl)-5,6-dimethylbenzimidazole + Water => hydrogenphosphate + N1-(alpha-D-ribosyl)-5,6-dimethylbenzimidazole in the cytosol. alpha-ribazole 5-phosphate phosphatase (EC 3.1.3.-), no gene assigned.

Genes: WP_000444381.1, IIE_RS18745, IIE_RS20245, 1053225.3.3504_30.peg, IIE_RS17680, IIE_RS14220, 1053225.3.2858_2.peg, 1053225.3.2860_1.peg, 1053225.3.3554_1.peg, 1053225.3.3556_2.peg